EMBL GEMs Cryptobacterium curtum DSM 15641: Alternate Carbon Metabolism
Organism: Cryptobacterium curtum DSM 15641
33 reactions and 28 genes.
The model file names no subsystems; reactions are grouped by the subsystem or pathway that their identifiers have in BiGG, VMH, KEGG or MetaCyc, so a group may be only a fragment of its pathway.

1. N-Acetylneuraminate lyase, EC 4.1.3.3
   N-Acetylneuraminate → N-Acetyl-D-mannosamine + Pyruvate  (cytosol)

2. N-acetyl-D-mannosamine kinase, EC 2.7.1.60
   N-Acetyl-D-mannosamine + ATP → N-Acetyl-D-mannosamine 6-phosphate + ADP + H+  (cytosol)

3. N-acetylmannosamine 6-phosphate epimerase, EC 5.1.3.9
   N-Acetyl-D-mannosamine 6-phosphate ⇌ N-Acetyl-D-glucosamine 6-phosphate  (cytosol)
   Genes: WP_012803072.1

4. N-acetylglucosamine-6-phosphate deacetylase, EC 3.5.1.25
   N-Acetyl-D-glucosamine 6-phosphate + H2O → Acetate + D-Glucosamine 6-phosphate  (cytosol)
   Genes: WP_012803073.1

5. Glucosamine-6-phosphate deaminase, EC 3.5.99.6
   D-Glucosamine 6-phosphate + H2O → D-Fructose 6-phosphate + Ammonium  (cytosol)
   Genes: WP_012803074.1

6. Methylisocitrate lyase, EC 4.1.3.30
   Methylisocitrate ⇌ Pyruvate + Succinate  (cytosol)

7. Arginine deiminase, EC 3.5.3.6
   L-Arginine + H2O → L-Citrulline + Ammonium  (cytosol)
   Genes: WP_012802582.1

8. 3,5-cyclic-nucleotide phosphodiesterase
   H2O + Cyclic diguanosine monophosphate → H+ + 5-Phosphoguanylyl(3->5)guanosine  (cytosol)
   Genes: WP_012802643.1

9. Cytidine hydrolase, EC 3.2.2.8
   Cytidine + H2O → Cytosine + D-Ribose  (cytosol)
   Genes: WP_012802853.1

10. Ribokinase, EC 2.7.1.15
   ATP + D-Ribose → ADP + H+ + Alpha-D-Ribose 5-phosphate  (cytosol)
   Genes: WP_012802851.1

11. Fatty acid oxidation (Butanoyl-CoA )
   Butanoyl-CoA + FAD + H2O + NAD+ → Acetoacetyl-CoA + FADH2 + H+ + NADH  (cytosol)

12. Glycerol kinase, EC 2.7.1.30
   ATP + Glycerol → ADP + Glycerol 3-phosphate + H+  (cytosol)
   Genes: WP_049754299.1

13. Glycerol-3-phosphate dehydrogenase (NADP), EC 1.1.1.94
   Glycerol 3-phosphate + NADP+ ⇌ Dihydroxyacetone phosphate + H+ + NADPH  (cytosol)
   Genes: WP_012803089.1

14. Methylmalonyl-CoA mutase, EC 5.4.99.2
   Succinyl-CoA → (R)-Methylmalonyl-CoA  (cytosol)
   Genes: WP_015778892.1

15. Methylmalonyl-CoA epimerase, EC 5.1.99.1
   (R)-Methylmalonyl-CoA ⇌ (S)-Methylmalonyl-CoA  (cytosol)

16. Methylmalonyl-CoA decarboxylase, EC 4.1.1.9
   H+ + (S)-Methylmalonyl-CoA → CO2 + Propanoyl-CoA  (cytosol)

17. 2-methylcitrate synthase, EC 2.3.3.5
   H2O + Oxaloacetate + Propanoyl-CoA → 2-Methylcitrate + CoA + H+  (cytosol)
   Genes: WP_015778821.1

18. 2-methylcitrate dehydratase, EC 4.2.1.79
   2-Methylcitrate → Cis-2-Methylaconitate + H2O  (cytosol)

19. 2-methylisocitrate dehydratase, EC 4.2.1.99
   Cis-2-Methylaconitate + H2O ⇌ Methylisocitrate  (cytosol)
   Genes: WP_012802656.1

20. Pyruvate synthase
   2-Oxobutanoate + CoA + Ferredoxin (oxidized form 4:2) ⇌ CO2 + H+ + Propanoyl-CoA + Ferredoxin (reduced form 4:2)  (cytosol)
   Genes: WP_012803180.1 and WP_012803181.1 and WP_012803182.1 and WP_012803183.1

21. 4-methyl-2-oxopentaoate dehydrogenase (ferredoxin)
   4-Methyl-2-oxopentanoate + CoA + Ferredoxin (oxidized form 4:2) ⇌ CO2 + H+ + Isovaleryl-CoA + Ferredoxin (reduced form 4:2)  (cytosol)
   Genes: WP_012803180.1 and WP_012803181.1 and WP_012803182.1 and WP_012803183.1

22. 3-methyl-2-oxobutanoate dehydrogenase (ferredoxin)
   3-Methyl-2-oxobutanoate + CoA + Ferredoxin (oxidized form 4:2) ⇌ CO2 + H+ + Isobutyryl-CoA + Ferredoxin (reduced form 4:2)  (cytosol)
   Genes: WP_012803180.1 and WP_012803181.1 and WP_012803182.1 and WP_012803183.1

23. 3-methyl-2-oxopentanoate dehydrogenase (ferredoxin)
   (S)-3-Methyl-2-oxopentanoate + CoA + Ferredoxin (oxidized form 4:2) ⇌ CO2 + H+ + 2-Methylbutanoyl-CoA + Ferredoxin (reduced form 4:2)  (cytosol)
   Genes: WP_012803180.1 and WP_012803181.1 and WP_012803182.1 and WP_012803183.1

24. Phosphate acetyltransferase, EC 2.3.1.8
   Phosphate + Propanoyl-CoA → CoA + Propanoyl phosphate  (cytosol)
   Genes: WP_012803033.1

25. Propionate kinase, EC 2.7.2.15
   ADP + Propanoyl phosphate ⇌ ATP + Propionate (n-C3:0)  (cytosol)
   Genes: WP_012803032.1

26. Phenylacetate-CoA ligase, EC 6.2.1.30
   ATP + CoA + Phenylacetic acid → AMP + Phenylacetyl-CoA + Diphosphate  (cytosol)
   Genes: WP_012802671.1 or WP_012803229.1

27. Phosphoglycolate phosphatase, EC 3.1.3.18
   2-Phosphoglycolate + H2O → Glycolate + Phosphate  (cytosol)
   Genes: WP_012803459.1

28. Phosphoglucomutase, EC 5.4.2.5
   D-Glucose 1-phosphate ⇌ D-Glucose 6-phosphate  (cytosol)
   Genes: WP_012802666.1 or WP_012802795.1 or WP_012803114.1

29. Phosphomannomutase, EC 5.4.2.8
   D-Mannose 1-phosphate ⇌ D-Mannose 6-phosphate  (cytosol)
   Genes: WP_012802795.1 or WP_012803130.1

30. UDPglucose 4-epimerase, EC 5.1.3.2
   UDPglucose ⇌ UDPgalactose  (cytosol)
   Genes: WP_012802987.1 or WP_012803129.1

31. Uridine hydrolase, EC 3.2.2.3
   H2O + Uridine → D-Ribose + Uracil  (cytosol)
   Genes: WP_012802853.1

32. Formyl-CoA Transferase, EC 2.8.3.16
   Formyl-CoA + Oxalate ⇌ Formate + Oxalyl-CoA  (cytosol)
   Genes: WP_012803260.1

33. Oxalyl-CoA decarboxylase, EC 4.1.1.8
   H+ + Oxalyl-CoA → CO2 + Formyl-CoA  (cytosol)